One subsystem of Staphylococcus_aureus_subsp._aureus_COL_SEED_model (yw595/SEED), a genome-scale metabolic model of Staphylococcus aureus subsp. aureus COL: 6 reactions and 6 genes.

- H2O + ADPribose → AMP + ribose-5-phosphate in the cytosol. ADPribose ribophosphohydrolase (EC 3.6.1.13), encoded by peg.1776.
- ATP + Nicotinate ribonucleotide ⇌ PPi + Deamido-NAD in the cytosol. ATP:nicotinamide-nucleotide adenylyltransferase (EC 2.7.7.18), encoded by peg.1483.
- ATP + NH3 + Deamido-NAD → NAD + PPi + AMP in the cytosol. Deamino-NAD+:ammonia ligase (AMP-forming) (EC 6.3.1.5, 6.3.5.1), encoded by peg.1941.
- H2O + Nicotinamide → NH3 + Niacin in the cytosol. Nicotinamide amidohydrolase (EC 3.5.1.19, 3.5.1.4), encoded by peg.1948.
- PPi + Nicotinate ribonucleotide ⇌ H+ + PRPP + Niacin in the cytosol. Nicotinate D-ribonucleotide:pyrophosphate phosphoribosyltransferase (EC 2.4.2.11), encoded by peg.1942.
- ATP + NAD ⇌ NADP + ADP in the cytosol. ATP:NAD+ 2'-phosphotransferase (EC 2.7.1.23), encoded by peg.1162.

Subsystem: NAD and NADP cofactor biosynthesis global